Fatty Acid Degradation in Homo sapiens
Subsystem of iBM3063 (saranicolesousa/S4WC), a genome-scale metabolic model of Homo sapiens. It holds 16 reactions and 3 genes.
The model file names no subsystems; reactions are grouped by the subsystem or pathway that their identifiers have in BiGG, VMH, KEGG or MetaCyc, so a group may be only a fragment of its pathway.

1. acyl-CoA oxidase (dodecanoyl-CoA), EC 1.3.3.6
   lauroyl-CoA + oxygen → hydrogen peroxide + trans-dodec-2-enoyl-CoA  (peroxisome)
   Genes: CCIN
   Note: Added from model Yeast8.4.2, from metaDraft

2. 2-enoyl-CoA hydratase (3-hydroxydodecanoyl-CoA), EC 1.1.1.n12, 4.2.1.119
   H2O + trans-dodec-2-enoyl-CoA → (R)-3-hydroxylauroyl-CoA  (peroxisome)
   Genes: ATP5PF
   Evidence: PMID 12697341
   Note: Added from model Yeast8.4.2, from metaDraft

3. 3-hydroxyacyl-CoA dehydrogenase (3-oxododecanoyl-CoA), EC 1.1.1.n12, 4.2.1.119
   (R)-3-hydroxylauroyl-CoA + NAD → 3-oxolauroyl-CoA + H+ + NADH  (peroxisome)
   Genes: ATP5PF
   Evidence: PMID 12697341
   Note: Added from model Yeast8.4.2, from metaDraft

4. acyl-CoA oxidase (hexacosanoyl-CoA), EC 1.3.3.6
   hexacosanoyl-CoA + oxygen → hydrogen peroxide + trans-hexacos-2-enoyl-CoA  (peroxisome)
   Genes: CCIN
   Note: Added from model Yeast8.4.2, from metaDraft

5. acyl-CoA oxidase (octadecanoyl-CoA), EC 1.3.3.6
   oxygen + stearoyl-CoA → hydrogen peroxide + trans-octadec-2-enoyl-CoA  (peroxisome)
   Genes: CCIN
   Note: Added from model Yeast8.4.2, from metaDraft

6. acyl-CoA oxidase (tetradecanoyl-CoA), EC 1.3.3.6
   myristoyl-CoA + oxygen → hydrogen peroxide + trans-tetradec-2-enoyl-CoA  (peroxisome)
   Genes: CCIN
   Note: Added from model Yeast8.4.2, from metaDraft

7. 2-enoyl-CoA hydratase (3-hydroxytetradecanoyl-CoA), EC 1.1.1.n12, 4.2.1.119
   H2O + trans-tetradec-2-enoyl-CoA → (S)-3-hydroxytetradecanoyl-CoA  (peroxisome)
   Genes: ATP5PF
   Evidence: PMID 12697341
   Note: Added from model Yeast8.4.2, from metaDraft

8. 3-hydroxyacyl-CoA dehydrogenase (3-oxotetradecanoyl-CoA), EC 1.1.1.n12, 4.2.1.119
   (S)-3-hydroxytetradecanoyl-CoA + NAD → 3-oxotetradecanoyl-CoA + H+ + NADH  (peroxisome)
   Genes: ATP5PF
   Note: Added from model Yeast8.4.2, from metaDraft

9. peroxisomal acyl-CoA thioesterase, EC 3.1.2.2
   H2O + lauroyl-CoA → CoA + H+ + laurate  (peroxisome)
   Genes: HMX1
   Evidence: PMID 10092594
   Note: Added from model Yeast8.4.2, from metaDraft

10. peroxisomal acyl-CoA thioesterase, EC 3.1.2.2
   H2O + myristoyl-CoA → CoA + H+ + myristate  (peroxisome)
   Genes: HMX1
   Evidence: PMID 10092594
   Note: Added from model Yeast8.4.2, from metaDraft

11. peroxisomal acyl-CoA thioesterase, EC 3.1.2.2
   H2O + stearoyl-CoA → CoA + H+ + stearate  (peroxisome)
   Genes: HMX1
   Evidence: PMID 10092594
   Note: Added from model Yeast8.4.2, from metaDraft

12. peroxisomal acyl-CoA thioesterase, EC 3.1.2.2
   H2O + octanoyl-CoA → CoA + H+ + octanoate  (peroxisome)
   Genes: HMX1
   Evidence: PMID 10092594
   Note: Added from model Yeast8.4.2, from metaDraft

13. 2-enoyl-CoA hydratase (3-hydroxydecanoyl-CoA), EC 1.1.1.n12, 4.2.1.119
   H2O + trans-dec-2-enoyl-CoA → (R)-3-hydroxydecanoyl-CoA  (peroxisome)
   Genes: ATP5PF
   Evidence: PMID 12697341
   Note: Added from model Yeast8.4.2, from metaDraft

14. 3-hydroxyacyl-CoA dehydrogenase (3-oxodecanoyl-CoA), EC 1.1.1.n12, 4.2.1.119
   (R)-3-hydroxydecanoyl-CoA + NAD → 3-oxodecanoyl-CoA + H+ + NADH  (peroxisome)
   Genes: ATP5PF
   Evidence: PMID 12697341
   Note: Added from model Yeast8.4.2, from metaDraft

15. 2-enoyl-CoA hydratase (3-hydroxyhexadecanoyl-CoA), EC 1.1.1.n12, 4.2.1.119
   H2O + hexadec-2-enoyl-CoA → (S)-3-hydroxypalmitoyl-CoA  (peroxisome)
   Genes: ATP5PF
   Evidence: PMID 12697341
   Note: Added from model Yeast8.4.2, from metaDraft

16. 3-hydroxyacyl-CoA dehydrogenase (3-oxohexadecanoyl-CoA), EC 1.1.1.n12, 4.2.1.119
   (S)-3-hydroxypalmitoyl-CoA + NAD → 3-oxopalmitoyl-CoA + H+ + NADH  (peroxisome)
   Genes: ATP5PF
   Evidence: PMID 12697341
   Note: Added from model Yeast8.4.2, from metaDraft